# Cardiolipin Biosynthesis CL(18:1(9Z)/20:4(5Z,8Z,11Z,14Z)/16:0/20:2(11Z,14Z)) (SMP0292996)

Organism: Mus musculus
Category: Metabolite Pathway / Metabolic

## Summary
Cardiolipin (CL) is an important component of the inner mitochondrial membrane where it constitutes about 20% of the total lipid composition. It is essential for the optimal function of numerous enzymes that are involved in mitochondrial energy metabolism (Wikipedia). Cardiolipin biosynthesis occurs mainly in the mitochondria, but there also exists an alternative synthesis route for CDP-diacylglycerol that takes place in the endoplasmic reticulum. This second route may supplement this pathway. All membrane-localized enzymes are coloured dark green in the image. First, dihydroxyacetone phosphate (or glycerone phosphate) from glycolysis is used by the cytosolic enzyme glycerol-3-phosphate dehydrogenase [NAD(+)] to synthesize sn-glycerol 3-phosphate. Second, the mitochondrial outer membrane enzyme glycerol-3-phosphate acyltransferase esterifies an acyl-group to the sn-1 position of sn-glycerol 3-phosphate to form 1-acyl-sn-glycerol 3-phosphate (lysophosphatidic acid or LPA). Third, the enzyme 1-acyl-sn-glycerol-3-phosphate acyltransferase converts LPA into phosphatidic acid (PA or 1,2-diacyl-sn-glycerol 3-phosphate) by esterifying an acyl-group to the sn-2 position of the glycerol backbone. PA is then transferred to the inner mitochondrial membrane to continue cardiolipin synthesis. Fourth, magnesium-dependent phosphatidate cytidylyltransferase catalyzes the conversion of PA into CDP-diacylglycerol. Fifth, CDP-diacylglycerol--glycerol-3-phosphate 3-phosphatidyltransferase synthesizes phosphatidylglycerophosphate (PGP). Sixth, phosphatidylglycerophosphatase and protein-tyrosine phosphatase dephosphorylates PGP to form phosphatidylglycerol (PG). Last, cardiolipin synthase catalyzes the synthesis of cardiolipin by transferring a phosphatidyl group from a second CDP-diacylglycerol to PG. It requires a divalent metal cation cofactor.

## Proteins
Glycerol-3-phosphate dehydrogenase [NAD(+)], cytoplasmic (Gpd1, P13707); Glycerol-3-phosphate dehydrogenase [NAD(+)], cytoplasmic (Gpd1, Q5DTS5); 1-Acyl-sn-glycerol-3-phosphate acyltransferase epsilon (Agpat5, Q9D1E8); 1-acyl-sn-glycerol-3-phosphate acyltransferase epsilon (Agpat5, Q8CGN6); Phosphatidate cytidylyltransferase 2 (Cds2, Q99L43); Phosphatidate cytidylyltransferase 2 (Cds2, Q6NSU1); CDP-diacylglycerol--glycerol-3-phosphate 3-phosphatidyltransferase, mitochondrial (Pgs1, Q8BHF7); CDP-diacylglycerol--glycerol-3-phosphate 3-phosphatidyltransferase, mitochondrial (Pgs1, Q8R4R7); Phosphatidylglycerophosphatase and protein-tyrosine phosphatase 1 (Ptpmt1, Q66GT5); Phosphatidylglycerophosphatase and protein-tyrosine phosphatase 1 (Ptpmt1, Q9D622); Glycerol-3-phosphate acyltransferase; Cardiolipin synthase

## Genes in the diagram
Gpam, Crls1

## Metabolites
Arachidonyl-CoA; CDP-DG(18:1(9Z)/20:4(5Z,8Z,11Z,14Z)); Coenzyme A; Cytidine monophosphate; Cytidine triphosphate; Dihydroxyacetone phosphate; Glycerol 3-phosphate; Hydrogen Ion; LysoPA(18:1(9Z)/0:0); NAD; NADH; Oleoyl-CoA; PA(18:1(9Z)/20:4(5Z,8Z,11Z,14Z)); PG(16:0/16:0); PGP(18:1(9Z)/20:4(5Z,8Z,11Z,14Z)); Phosphate; Pyrophosphate; Water

## Reactions among these elements
1. Dihydroxyacetone phosphate + NADH => Glycerol 3-phosphate + NAD; catalyst: Glycerol-3-phosphate dehydrogenase [NAD(+)], cytoplasmic (Gpd1)
2. Oleoyl-CoA + Glycerol 3-phosphate => Coenzyme A + LysoPA(18:1(9Z)/0:0); catalyst: Glycerol-3-phosphate acyltransferase (Gpam), glycerol-3-phosphate acyltransferase
3. LysoPA(18:1(9Z)/0:0) + Arachidonyl-CoA => PA(18:1(9Z)/20:4(5Z,8Z,11Z,14Z)) + Coenzyme A; catalyst: 1-Acyl-sn-glycerol-3-phosphate acyltransferase epsilon (Agpat5)
4. Cytidine triphosphate + PA(18:1(9Z)/20:4(5Z,8Z,11Z,14Z)) => Pyrophosphate + CDP-DG(18:1(9Z)/20:4(5Z,8Z,11Z,14Z)); catalyst: Phosphatidate cytidylyltransferase 2 (Cds2)
5. CDP-DG(18:1(9Z)/20:4(5Z,8Z,11Z,14Z)) + Glycerol 3-phosphate => PGP(18:1(9Z)/20:4(5Z,8Z,11Z,14Z)) + Cytidine monophosphate; catalyst: CDP-diacylglycerol--glycerol-3-phosphate 3-phosphatidyltransferase, mitochondrial (Pgs1)

## References
PMID 3027100, PMID 3755721, PMID 3015943, PMID 1721057, PMID 16682971, PMID 16141072